P3_C11 (Mvgnu/glyclact): Glyoxylate and dicarboxylate metabolism
Organism: an organism or community that the file does not name
4 reactions and 4 genes.
The model file names no subsystems; reactions are grouped by the subsystem or pathway that their identifiers have in BiGG, VMH, KEGG or MetaCyc, so a group may be only a fragment of its pathway.

reaction | equation | compartment | EC | gene rule | PMID
DDPGA: 2-dehydro-3-deoxy-phosphogluconate aldolase | 4 Hydroxy 2 oxoglutarate <=> Glyoxylate + Pyruvate | cytosol | 4.1.3.16, 4.1.3.42 | - | -
GLYCTO1: Glycolate oxidase | Glycolate + O2 => Glyoxylate + Hydrogen peroxide | cytosol | 1.1.3.15 | FEBAMMCA_00846 or FEBAMMCA_01129 | -
GLYO1: Glycine oxidase | Glycine + H2O + O2 => Glyoxylate + Hydrogen peroxide + Ammonium | cytosol | 1.4.3.19, 1.4.3.3 | FEBAMMCA_01131 | -
HBCHLR: (3R)-3-Hydroxybutanoyl-CoA hydro-lyase | (R)-3-Hydroxybutyryl-CoA <=> Crotonoyl-CoA + H2O | cytosol | 4.2.1.55 | FEBAMMCA_01574 | -